Path2Models BMID000000141925: Sulfur metabolism
Organism: Caulobacter segnis (strain ATCC 21756 / DSM 7131 / JCM 7823 / NBRC 15250 / LMG 17158 / TK0059)
14 reactions and 24 genes.
The model assigns no subsystems; reactions are grouped by the KEGG pathway of their KEGG reaction, so a group may be only a fragment of its pathway. Arrows are two-way because the pipeline did not curate directions.

reaction | equation | compartment | EC | gene rule | PMID
O3-acetyl-L-serine:hydrogen-sulfide 2-amino-2-carboxyethyltransferase | acetate + L-cysteine zwitterion <=> O-acetyl-L-serine zwitterion + hydrogen sulfide | intracellular | 2.5.1.47, 2.5.1.49, 2.5.1.65, 4.2.99.8 | Cseg_1907 or Cseg_2468 or Cseg_4112 or MetaCyc_GHVG_4171_MONOMER | -
acetyl-CoA:L-serine O-acetyltransferase | CoA + O-acetyl-L-serine zwitterion <=> acetyl-CoA(4-) + L-serine | intracellular | 2.3.1.30 | Cseg_1050 or MetaCyc_GHVG_1064_MONOMER | -
O4-succinyl-L-homoserine:hydrogen sulfide S-(3-amino-3-carboxypropyl)transferase | O-succinyl-L-homoserinate(1-) + hydrogen sulfide <=> homocysteine zwitterion + succinate(2-) | intracellular | 2.5.1.-, 2.5.1.48, 4.2.99.9 | Cseg_2889 | -
Taurine, 2-oxoglutarate:O2 oxidoreductase (sulfite-forming) | CO(2) + ammonioacetaldehyde + succinate(2-) + HSO(3)(-) <=> 2-oxoglutarate + taurine + dioxygen | intracellular | 1.14.11.17 | Cseg_1793 or Cseg_1797 or Cseg_3310 or MetaCyc_GHVG_1823_MONOMER or MetaCyc_GHVG_1827_MONOMER or MetaCyc_GHVG_3360_MONOMER | -
alkanesulfonate, reduced-FMN:oxygen oxidoreductase | 2 H(+) + H2O + aldehyde + flavin mononucleotide + HSO(3)(-) <=> FMNH2 + dioxygen + an alkanesulfonate | intracellular | 1.14.14.5 | MetaCyc_GHVG_2066_MONOMER | -
hydrogen-sulfide:NADP+ oxidoreductase | 3 H2O + 3 NADP(+) + hydrogen sulfide <=> 3 H(+) + 3 NADPH + HSO(3)(-) | intracellular | 1.8.1.2, 1.8.2.2 | Cseg_1246 or Cseg_3549 or MetaCyc_GHVG_1268_MONOMER | -
adenosine 3',5'-bisphosphate,sulfite:oxidized-thioredoxin oxidoreductase (3'-phosphoadenosine-5'-phosphosulfate -forming) | H(+) + thioredoxin disulfide + adenosine 3',5'-bisphosphate + HSO(3)(-) <=> thioredoxin + 3'-phosphoadenosine-5'-phosphosulfate | intracellular | 1.8.4.8 | Cseg_1248 or MetaCyc_GHVG_1270_MONOMER | -
ATP:adenylylsulfate 3'-phosphotransferase | H(+) + 3'-phosphoadenosine-5'-phosphosulfate + ADP <=> adenosine 5'-phosphosulfate + ATP | intracellular | 2.7.1.25 | Cseg_1543 or Cseg_4027 or MetaCyc_GHVG_1566_MONOMER | -
ATP:sulfate adenylyltransferase | H(+) + ATP + sulfate <=> diphosphate(3-) + adenosine 5'-phosphosulfate | intracellular | 2.7.7.4 | Cseg_1543 or Cseg_1544 or MetaCyc_GHVG_1567_MONOMER | -
3'-Phospho-5'-adenylyl sulfate 3'-phosphohydrolase | H2O + 3'-phosphoadenosine-5'-phosphosulfate <=> adenosine 5'-phosphosulfate + phosphate | intracellular | 3.1.3.7 | Cseg_4027 or Cseg_1543 | -
ADP:sulfate adenylyltransferase | H(+) + sulfate + ADP <=> adenosine 5'-phosphosulfate + phosphate | intracellular | 2.7.7.5 | Cseg_1543 or Cseg_1544 | -
Adenylylsulfate sulfohydrolase | H2O + adenosine 5'-phosphosulfate <=> 2 H(+) + AMP + sulfate | intracellular | 3.6.2.1 | Cseg_1543 or Cseg_1544 | -
Hydrogen-sulfide:ferredoxin oxidoreductase | 8 H(+) + 3 reduced ferredoxin + HSO(3)(-) <=> 3 oxidized ferredoxin + 3 H2O + hydrogen sulfide | intracellular | 1.8.7.1 | Cseg_1246 or Cseg_3549 | -
hydrogen-sulfide:acceptor oxidoreductase | 3 H2O + hydrogen sulfide + an oxidized electron acceptor <=> 6 H(+) + AH2 + HSO(3)(-) | intracellular | 1.8.99.1 | Cseg_1246 or Cseg_3549 | -